Cardiolipin Biosynthesis CL(a-13:0/a-13:0/i-16:0/18:2(9Z,11Z)) (SMP0043823, PW044727)

Organism: Homo sapiens
Category: Disease

Description:
Cardiolipin (CL) is an important component of the inner mitochondrial membrane where it constitutes about 20% of the total lipid composition. It is essential for the optimal function of numerous enzymes that are involved in mitochondrial energy metabolism. (Wikipedia) Cardiolipin biosynthesis occurs mainly in the mitochondria, but there also exists an alternative synthesis route for CDP-diacylglycerol that takes place in the endoplasmic reticulum. This second route may supplement this pathway. All membrane-localized enzymes are coloured dark green in the image. First, dihydroxyacetone phosphate (or glycerone phosphate) from glycolysis is used by the cytosolic enzyme glycerol-3-phosphate dehydrogenase [NAD(+)] to synthesize sn-glycerol 3-phosphate. Second, the mitochondrial outer membrane enzyme glycerol-3-phosphate acyltransferase esterifies an acyl-group to the sn-1 position of sn-glycerol 3-phosphate to form 1-acyl-sn-glycerol 3-phosphate (lysophosphatidic acid or LPA). Third, the enzyme 1-acyl-sn-glycerol-3-phosphate acyltransferase converts LPA into phosphatidic acid (PA or 1,2-diacyl-sn-glycerol 3-phosphate) by esterifying an acyl-group to the sn-2 position of the glycerol backbone. PA is then transferred to the inner mitochondrial membrane to continue cardiolipin synthesis. Fourth, magnesium-dependent phosphatidate cytidylyltransferase catalyzes the conversion of PA into CDP-diacylglycerol. Fifth, CDP-diacylglycerol--glycerol-3-phosphate 3-phosphatidyltransferase synthesizes phosphatidylglycerophosphate (PGP). Sixth, phosphatidylglycerophosphatase and protein-tyrosine phosphatase dephosphorylates PGP to form phosphatidylglycerol (PG). Last, cardiolipin synthase catalyzes the synthesis of cardiolipin by transferring a phosphatidyl group from a second CDP-diacylglycerol to PG. It requires a divalent metal cation cofactor. Newly synthesized cardiolipins undergo remodeling, a process carried out by the enzyme tafazzin. A mutated tafazzin gene disrupts this post-synthetic remodeling and causes Barth syndrome (BTHS), an X-linked human disease (PMID: 16973164). BTHS patients seem to lack acyl specificity and consequently, many potential cardiolipin species can exist (PMID: 16226238).

Proteins:
Phosphatidate cytidylyltransferase 2 (CDS2, O95674); Cardiolipin synthase (CRLS1, Q9UJA2); CDP-diacylglycerol--glycerol-3-phosphate 3-phosphatidyltransferase, mitochondrial (PGS1, Q32NB8); Glycerol-3-phosphate acyltransferase 1, mitochondrial (GPAM, Q9HCL2); Glycerol-3-phosphate dehydrogenase [NAD(+)], cytoplasmic (GPD1, P21695); Phosphatidylglycerophosphatase and protein-tyrosine phosphatase 1 (PTPMT1, Q8WUK0); 1-acyl-sn-glycerol-3-phosphate acyltransferase epsilon (AGPAT5, Q9NUQ2)

Metabolites:
Anteisotridecanoyl-CoA; CDP-DG(a-13:0/a-13:0); CDP-DG(i-16:0/18:2(9Z,11Z)); CL(a-13:0/a-13:0/i-16:0/18:2(9Z,11Z)); Coenzyme A; Cytidine monophosphate; Cytidine triphosphate; Dihydroxyacetone phosphate; Glycerol 3-phosphate; Hydrogen Ion; LPA(a-13:0/0:0); NAD; NADH; PA(a-13:0/a-13:0); PG(a-13:0/a-13:0); PGP(a-13:0/a-13:0); Phosphate; Pyrophosphate; Water

Reactions:
1. NADH + Dihydroxyacetone phosphate + Hydrogen Ion => NAD + Glycerol 3-phosphate; catalysed by Glycerol-3-phosphate dehydrogenase [NAD(+)], cytoplasmic (GPD1)
2. Anteisotridecanoyl-CoA + Glycerol 3-phosphate => Coenzyme A + LPA(a-13:0/0:0); catalysed by Glycerol-3-phosphate acyltransferase 1, mitochondrial (GPAM)
3. Anteisotridecanoyl-CoA + LPA(a-13:0/0:0) => Coenzyme A + PA(a-13:0/a-13:0); catalysed by 1-acyl-sn-glycerol-3-phosphate acyltransferase epsilon (AGPAT5)
4. Cytidine triphosphate + PA(a-13:0/a-13:0) => CDP-DG(a-13:0/a-13:0) + Pyrophosphate; catalysed by Phosphatidate cytidylyltransferase 2 (CDS2); EC 2.7.7.41
5. CDP-DG(a-13:0/a-13:0) + Glycerol 3-phosphate => Cytidine monophosphate + PGP(a-13:0/a-13:0); catalysed by CDP-diacylglycerol--glycerol-3-phosphate 3-phosphatidyltransferase, mitochondrial (PGS1); EC 2.7.8.5
6. Water + PGP(a-13:0/a-13:0) => Phosphate + PG(a-13:0/a-13:0); catalysed by Phosphatidylglycerophosphatase and protein-tyrosine phosphatase 1 (PTPMT1)
7. CDP-DG(i-16:0/18:2(9Z,11Z)) + PG(a-13:0/a-13:0) => Cytidine monophosphate + CL(a-13:0/a-13:0/i-16:0/18:2(9Z,11Z)); catalysed by Cardiolipin synthase (CRLS1)

Linked pathways:
Glycolysis via Dihydroxyacetone phosphate

References:
PMID 16678169, PMID 21173190, PMID 22409430, PMID 18238778, PMID 16460752, PMID 24549054, PMID 7772607, PMID 14702039, PMID 17974005